Path2Models BMID000000141824: Dioxin degradation
Organism: Campylobacter concisus (strain 13826)
2 reactions and 2 genes.
The model assigns no subsystems; reactions are grouped by the KEGG pathway of their KEGG reaction, so a group may be only a fragment of its pathway. Arrows are two-way because the pipeline did not curate directions.

1. acetaldehyde:NAD+ oxidoreductase (CoA-acetylating) (MNXR353_i), EC 1.2.1.10
   H(+) + NADH(2-) + acetyl-CoA(4-) <-> CoA + acetaldehyde + NAD(+)  (intracellular)

2. R03966 (MNXR59574_i), EC 5.3.2.-, 5.3.2.6
   (3E)-2-oxohex-3-enedioate <-> (3E)-2-oxohex-3-enedioate  (intracellular)
   Genes: CCC13826_0857 or CCC13826_2113

Genes: CCC13826_0857, CCC13826_2113